# Ubiquinone and other terpenoid-quinone biosynthesis - Erwinia sp. Ejp617
KEGG pathway erj00130
Organism: Erwinia sp. Ejp617 (Prokaryotes > Bacteria > Enterobacteria > Erwinia)
The steps and any description are KEGG's general ones. This genome's genes are matched to them by orthology.
Class: Metabolism > Metabolism of cofactors and vitamins

## Ubiquinone biosynthesis, prokaryotes, chorismate (+ polyprenyl-PP) => ubiquinol (module M00117, complete in this genome)
(1) Chorismate <=> 4-Hydroxybenzoate. 4-Hydroxybenzoate + Pyruvate <=> Chorismate (R01302, EC 4.1.3.40). Catalysed by chorismate lyase: ubiC (EJP617_08150).
(2) 4-Hydroxybenzoate + all-trans-Polyprenyl diphosphate => 4-Hydroxy-3-polyprenylbenzoate. all-trans-Polyprenyl diphosphate + 4-Hydroxybenzoate <=> 4-Hydroxy-3-polyprenylbenzoate + Diphosphate (R05000, EC 2.5.1.39). Catalysed by 4-hydroxybenzoate polyprenyltransferase: ubiA (EJP617_08140).
(3) 4-Hydroxy-3-polyprenylbenzoate => 2-Polyprenylphenol. 2-Polyprenylphenol + CO2 <=> 4-Hydroxy-3-polyprenylbenzoate (R04985, EC 4.1.1.98). Catalysed by 4-hydroxy-3-polyprenylbenzoate decarboxylase: ubiD (EJP617_14280); flavin prenyltransferase: ubiX (EJP617_34580).
(4) 2-Polyprenylphenol => 2-Polyprenyl-6-hydroxyphenol. 2-Polyprenylphenol + NADPH + H+ + Oxygen <=> 2-Polyprenyl-6-hydroxyphenol + NADP+ + H2O (R08768, EC 1.14.13.240). Catalysed by 2-polyprenylphenol 6-hydroxylase: visC (EJP617_17920).
(5) 2-Polyprenyl-6-hydroxyphenol => 2-Polyprenyl-6-methoxyphenol. 2-Polyprenyl-6-hydroxyphenol + S-Adenosyl-L-methionine <=> 2-Polyprenyl-6-methoxyphenol + S-Adenosyl-L-homocysteine (R08769, EC 2.1.1.222). Catalysed by 2-polyprenyl-6-hydroxyphenyl methylase / 3-demethylubiquinone-9 3-methyltransferase: ubiG (EJP617_34090).
(6) 2-Polyprenyl-6-methoxyphenol => 2-Methoxy-6-all-trans-polyprenyl-1,4-benzoquinol. 2-Polyprenyl-6-methoxyphenol + Oxygen <=> 2-Methoxy-6-all-trans-polyprenyl-1,4-benzoquinol + H2O (R12658, EC 1.14.13.-). Catalysed by 2-octaprenyl-6-methoxyphenol hydroxylase: visB (EJP617_17910).
(7) 2-Methoxy-6-all-trans-polyprenyl-1,4-benzoquinol => 5-Methoxy-2-methyl-3-(all-trans-polyprenyl)benzene-1,4-diol. S-Adenosyl-L-methionine + 2-Methoxy-6-all-trans-polyprenyl-1,4-benzoquinol <=> S-Adenosyl-L-homocysteine + 5-Methoxy-2-methyl-3-(all-trans-polyprenyl)benzene-1,4-diol (R09737, EC 2.1.1.201). Catalysed by demethylmenaquinone methyltransferase / 2-methoxy-6-polyprenyl-1,4-benzoquinol methylase: ubiE (EJP617_14200).
(8) 5-Methoxy-2-methyl-3-(all-trans-polyprenyl)benzene-1,4-diol => 3-Demethylubiquinol. 5-Methoxy-2-methyl-3-(all-trans-polyprenyl)benzene-1,4-diol + Reduced acceptor + Oxygen <=> 3-Demethylubiquinol + Acceptor + H2O (R12067, EC 1.14.99.60). Catalysed by 3-demethoxyubiquinol 3-hydroxylase: yleB (EJP617_22580).
(9) 3-Demethylubiquinol => Ubiquinol. S-Adenosyl-L-methionine + 3-Demethylubiquinol <=> S-Adenosyl-L-homocysteine + Ubiquinol (R12657, EC 2.1.1.64). Catalysed by 2-polyprenyl-6-hydroxyphenyl methylase / 3-demethylubiquinone-9 3-methyltransferase: ubiG.

## Further reactions
  Demethylmenaquinol => Menaquinol. Demethylmenaquinol + S-Adenosyl-L-methionine <=> Menaquinol + S-Adenosyl-L-homocysteine (R09736, EC 2.1.1.163). Catalysed by demethylmenaquinone methyltransferase / 2-methoxy-6-polyprenyl-1,4-benzoquinol methylase: ubiE.
  Links 2-Polyprenyl-3-methyl-6-methoxy-1,4-benzoquinone and 2-Polyprenyl-3-methyl-5-hydroxy-6-methoxy-1,4-benzoquinone. 2-Polyprenyl-3-methyl-6-methoxy-1,4-benzoquinone + Reduced acceptor + Oxygen <=> 2-Polyprenyl-3-methyl-5-hydroxy-6-methoxy-1,4-benzoquinone + Acceptor + H2O (R08775, EC 1.14.13.-). Catalysed by 3-demethoxyubiquinol 3-hydroxylase: yleB.
  2-Polyprenyl-6-methoxyphenol + Oxygen <=> 2-Polyprenyl-6-methoxy-1,4-benzoquinone + H2O (R08773, EC 1.14.13.-). Catalysed by 2-octaprenyl-6-methoxyphenol hydroxylase: visB.
  2-Polyprenyl-6-methoxy-1,4-benzoquinone + S-Adenosyl-L-methionine <=> 2-Polyprenyl-3-methyl-6-methoxy-1,4-benzoquinone + S-Adenosyl-L-homocysteine (R08774). Catalysed by demethylmenaquinone methyltransferase / 2-methoxy-6-polyprenyl-1,4-benzoquinol methylase: ubiE.

## Modules complete in this genome
  Ubiquinone biosynthesis, prokaryotes, chorismate (+ polyprenyl-PP) => ubiquinol (M00117)
